A KEGG organism pathway
Organism: Candidatus Azoamicus ciliaticola (Prokaryotes > Bacteria > other Gammaproteobacteria > Azoamicus)
Derived from the reference map by orthology, which does not show that the pathway is active here.
Only part of this genome's gene assignments is listed here.

Reaction sequence 1
Step 1: Nitrate <=> Nitrite. Nitrite + Acceptor + H2O <=> Nitrate + Reduced acceptor (R00798, EC 1.7.99.-). Catalysed by nitrate reductase / nitrite oxidoreductase, alpha subunit: narG (ESZ_00058); nitrate reductase / nitrite oxidoreductase, beta subunit: narY (ESZ_00059); nitrate reductase gamma subunit: narI (ESZ_00061).
Step 2: Nitrite <=> Nitric oxide. Nitric oxide + H2O + Ferricytochrome c <=> Nitrite + Ferrocytochrome c + H+ (R00783, EC 1.7.2.1). Catalysed by nitrite reductase (NO-forming): aniA (ESZ_00224). Alternatively: Nitric oxide + H2O + Oxidized azurin <=> Nitrite + Reduced azurin + H+ (R00785, EC 1.7.2.1). Catalysed by nitrite reductase (NO-forming): aniA.
Step 3: Nitric oxide <=> Nitrous oxide. 2 Nitric oxide + 2 Ferrocytochrome c + 2 H+ <=> Nitrous oxide + 2 Ferricytochrome c + H2O (R00294, EC 1.7.2.5). Catalysed by nitric oxide reductase subunit C: ESZ_00226; nitric oxide reductase subunit B: norB (ESZ_00225).
Step 4: Nitrous oxide <=> Nitrogen. Nitrogen + 2 Ferricytochrome c + H2O <=> Nitrous oxide + 2 Ferrocytochrome c + 2 H+ (R02804, EC 1.7.2.4). Catalysed by nitrous-oxide reductase: nosZ (ESZ_00265).

Further reactions
- Succinate <=> Fumarate. Quinone + Succinate <=> Hydroquinone + Fumarate (R02164, EC 1.3.5.1). Catalysed by succinate dehydrogenase flavoprotein subunit: sdhA (ESZ_00217); succinate dehydrogenase iron-sulfur subunit: sdhB (ESZ_00216); succinate dehydrogenase cytochrome b subunit: sdhC (ESZ_00219); succinate dehydrogenase membrane anchor subunit: sdhD (ESZ_00218).
- Acetyl-CoA <=> Pyruvate. 2 Reduced ferredoxin + Acetyl-CoA + CO2 + 2 H+ <=> 2 Oxidized ferredoxin + Pyruvate + CoA (R01196, EC 1.2.7.11). Catalysed by 2-oxoglutarate/2-oxoacid ferredoxin oxidoreductase subunit alpha: korA (ESZ_00305); 2-oxoglutarate/2-oxoacid ferredoxin oxidoreductase subunit beta: korB (ESZ_00304).
- Oxaloacetate <=> (S)-Malate. (S)-Malate + NAD+ <=> Oxaloacetate + NADH + H+ (R00342, EC 1.1.1.37). Catalysed by malate dehydrogenase: mdh (ESZ_00034).
- Succinate <=> Succinyl-CoA. ATP + Succinate + CoA <=> ADP + Orthophosphate + Succinyl-CoA (R00405, EC 6.2.1.5). Catalysed by succinyl-CoA synthetase alpha subunit: sucD (ESZ_00312); succinyl-CoA synthetase beta subunit: sucC (ESZ_00313).
- Succinyl-CoA <=> 2-Oxoglutarate. 2 Reduced ferredoxin + Succinyl-CoA + CO2 + 2 H+ <=> 2 Oxidized ferredoxin + 2-Oxoglutarate + CoA (R01197, EC 1.2.7.11, 1.2.7.3). Catalysed by 2-oxoglutarate/2-oxoacid ferredoxin oxidoreductase subunit alpha: korA; 2-oxoglutarate/2-oxoacid ferredoxin oxidoreductase subunit beta: korB.
- 10-Formyltetrahydrofolate <=> 5,10-Methenyltetrahydrofolate. 5,10-Methenyltetrahydrofolate + H2O <=> 10-Formyltetrahydrofolate + H+ (R01655, EC 3.5.4.9). Catalysed by methylenetetrahydrofolate dehydrogenase (NADP+) / methenyltetrahydrofolate cyclohydrolase: folD (ESZ_00179).
- 5,10-Methenyltetrahydrofolate <=> 5,10-Methylenetetrahydrofolate. 5,10-Methylenetetrahydrofolate + NADP+ <=> 5,10-Methenyltetrahydrofolate + NADPH (R01220, EC 1.5.1.5). Catalysed by methylenetetrahydrofolate dehydrogenase (NADP+) / methenyltetrahydrofolate cyclohydrolase: folD.
- (2R)-3-Sulfolactate <=> 3-Sulfopyruvate. (2R)-3-Sulfolactate + NAD+ <=> 3-Sulfopyruvate + NADH + H+ (R07136, EC 1.1.1.37). Catalysed by malate dehydrogenase: mdh.
- Nitrate <=> Nitrite. Nitrate + Hydroquinone <=> Nitrite + Quinone + H2O (R09497, EC 1.7.5.1). Catalysed by nitrate reductase / nitrite oxidoreductase, alpha subunit: narG; nitrate reductase / nitrite oxidoreductase, beta subunit: narY; nitrate reductase gamma subunit: narI.
- L-Glutamate <=> L-Glutamyl-tRNA(Glu). tRNA(Glu) + L-Glutamate + ATP <=> L-Glutamyl-tRNA(Glu) + Diphosphate + AMP (R05578, EC 6.1.1.17). Catalysed by glutamyl-tRNA synthetase: gltX (ESZ_00164).

Name of this pathway: Microbial metabolism in diverse environments - Candidatus Azoamicus ciliaticola
KEGG pathway acil01120
Class: Pathway map

Modules complete in this genome
- Denitrification, nitrate => nitrogen (M00529)
